Butanoate Metabolism in Homo sapiens
Subsystem of starting_model (opencobra/cobratoolbox), a genome-scale metabolic model of Homo sapiens. It holds 3 reactions and 9 genes.

- FAD + Butanoyl-CoA → Crotonoyl-CoA + FADH2 in the mitochondrion. Acyl-CoA dehydrogenase (butanoyl-CoA), mitochondrial (EC 1.3.3.6, 1.3.8.1, 1.3.8.7), encoded by (ACAD10) or (ACADSB) or (ACADS) or (ACADM) or (ACAD11) or (ACAD8) or (ACAD9).
- H2O + Crotonoyl-CoA ⇌ (R)-3-hydroxybutanoyl-CoA(4-) in the mitochondrion. 3-hydroxybutyryl-CoA dehydratase, mitochondrial (EC 4.2.1.55), encoded by ECHDC2.
- NAD+ + (R)-3-hydroxybutyrate ⇌ H+ + NADH + Acetoacetate in the mitochondrion. 3-Hydroxybutanoate:NAD+ oxidoreductase, mitochondria (EC 1.1.1.30), encoded by (BDH1) or (BDH1) or (BDH1).